Terpenoid backbone biosynthesis in an organism or community that the file does not name
Subsystem of SRR9275277.asm1 (Gibbons-Lab/2021_microbiome_course_data), a genome-scale metabolic model of an organism or community that the file does not name. It holds 4 reactions and 3 genes.
The model file names no subsystems; reactions are grouped by the subsystem or pathway that their identifiers have in BiGG, VMH, KEGG or MetaCyc, so a group may be only a fragment of its pathway.

- Geranylgeranyl diphosphate + Isopentenyl diphosphate => All trans Pentaprenyl diphosphate + Diphosphate in the cytosol. Geranylgeranyltranstransferase (EC 2.5.1.81), encoded by k141_10_50 or k141_69_228.
- Isopentenyl diphosphate + All trans Pentaprenyl diphosphate => All trans Hexaprenyl diphosphate + Diphosphate in the cytosol. Trans pentaprenyltranstransferase (EC 2.5.1.-), encoded by k141_69_228.
- 2-C-methyl-D-erythritol 2,4-cyclodiphosphate + Reduced ferredoxin + H+ <=> Oxidized ferredoxin + 1-hydroxy-2-methyl-2-(E)-butenyl 4-diphosphate + H2O in the cytosol. MECDPDH4E, encoded by k141_29_4.
- 2-C-methyl-D-erythritol 2,4-cyclodiphosphate + Nicotinamide adenine dinucleotide phosphate - reduced => 1-hydroxy-2-methyl-2-(E)-butenyl 4-diphosphate + H2O + Nicotinamide adenine dinucleotide phosphate in the cytosol. 2C-methyl-D-erythritol 2,4 cyclodiphosphate dehydratase, encoded by k141_29_4.

Genes: k141_10_50, k141_69_228, k141_29_4